PEPTIDE METABOLISM in an organism or community that the file does not name
Subsystem of iCHO3K_cho_generic (LewisLabUCSD/iCHO3K), a genome-scale metabolic model of an organism or community that the file does not name. It holds 13 reactions.

1. Metabolism (Formation/Degradation) of PheLeu (PHELEUr)
   h2o + phenylalanyl-leucine <=> l-leucine + l-phenylalanine  (cytosol)

2. Metabolism (Formation/Degradation) of ValLeuPhe (VALLEUPHEr)
   2 h2o + valyl-leucyl-phenylalanine <=> l-leucine + l-phenylalanine + l-valine  (cytosol)

3. Metabolism (Formation/Degradation) of ValPheArg (VALPHEARGr)
   2 h2o + valyl-phenylalanyl-arginine <=> l-argininium(1+) + l-phenylalanine + l-valine  (cytosol)

4. Metabolism (Formation/Degradation) of ValArgGly (VALARGGLYr)
   2 h2o + valyl-arginyl-glycine <=> l-argininium(1+) + glycine + l-valine  (cytosol)

5. Metabolism (Formation/Degradation) of ValSerArg (VALSERARGr)
   2 h2o + valyl-seryl-arginine <=> l-argininium(1+) + l-serine + l-valine  (cytosol)

6. Metabolism (Formation/Degradation) of TrpValAsp (TRPVALASPr)
   2 h2o + tryptophanyl-valyl-aspartate <=> l-aspartate(1-) + l-tryptophan + l-valine  (cytosol)

7. Metabolism (Formation/Degradation) of Trptyrtyr (TRPTYRTYRr)
   2 h2o + tryptophanyl-tyrosyl-tyrosine <=> l-tryptophan + 2 l-tyrosine  (cytosol)

8. Metabolism (Formation/Degradation) of ValProTrp (VALPROTRPr)
   2 h2o + valyl-prolyl-tryptophan <=> l-proline + l-tryptophan + l-valine  (cytosol)

9. Metabolism (Formation/Degradation) of ValTrpPhe (VALTRPPHEr)
   2 h2o + valyl-tryptophanyl-phenylalanine <=> l-phenylalanine + l-tryptophan + l-valine  (cytosol)

10. Metabolism (Formation/Degradation) of ValTrpVal (VALTRPVALr)
   2 h2o + valyl-tryptophanyl-valine <=> l-tryptophan + 2 l-valine  (cytosol)

11. Metabolism (Formation/Degradation) of ValHisAsn (VALHISASNr)
   2 h2o + valyl-histidyl-asparagine <=> l-asparagine + l-histidine + l-valine  (cytosol)

12. Metabolism (Formation/Degradation) of ValLystyr (VALLYSTYRr)
   2 h2o + valyl-lysyl-tyrosine <=> l-lysinium(1+) + l-tyrosine + l-valine  (cytosol)

13. Metabolism (Formation/Degradation) of ValVal (VALVALr)
   h2o + valyl-valine <=> 2 l-valine  (cytosol)